Biosynthesis of secondary metabolites - Campylobacter jejuni subsp. jejuni 00-2426 (part 1 of 2)
KEGG pathway cjej01110
Organism: Campylobacter jejuni subsp. jejuni 00-2426 (Prokaryotes > Bacteria > Campylobacterota > Campylobacter)
Derived from the reference map by orthology, which does not show that the pathway is active here.
Class: Pathway map

Valine/isoleucine biosynthesis, pyruvate => valine / 2-oxobutanoate => isoleucine (module M00019, complete in this genome)
1) Pyruvate <=> (S)-2-Acetolactate. (S)-2-Acetolactate + CO2 <=> 2 Pyruvate (R00226, EC 2.2.1.6). Catalysed by acetolactate synthase I/II/III large subunit: N564_00562; acetolactate synthase I/III small subunit: N564_00563.
2) (S)-2-Acetolactate <=> 3-Hydroxy-3-methyl-2-oxobutanoic acid (R05071, EC 1.1.1.86). Catalysed by ketol-acid reductoisomerase: N564_00619.
3) 3-Hydroxy-3-methyl-2-oxobutanoic acid <=> (R)-2,3-Dihydroxy-3-methylbutanoate. (R)-2,3-Dihydroxy-3-methylbutanoate + NADP+ <=> 3-Hydroxy-3-methyl-2-oxobutanoic acid + NADPH + H+ (R04440, EC 1.1.1.86). Catalysed by ketol-acid reductoisomerase: N564_00619.
Alternative to steps 2-3: (S)-2-Acetolactate => (R)-2,3-Dihydroxy-3-methylbutanoate. (R)-2,3-Dihydroxy-3-methylbutanoate + NADP+ <=> (S)-2-Acetolactate + NADPH + H+ (R04439, EC 1.1.1.86). Catalysed by ketol-acid reductoisomerase: N564_00619.
4) (R)-2,3-Dihydroxy-3-methylbutanoate <=> 3-Methyl-2-oxobutanoic acid. (R)-2,3-Dihydroxy-3-methylbutanoate <=> 3-Methyl-2-oxobutanoic acid + H2O (R04441, EC 4.2.1.9). Catalysed by dihydroxy-acid dehydratase: N564_00013.
5) 3-Methyl-2-oxobutanoic acid <=> L-Valine. L-Valine + 2-Oxoglutarate <=> 3-Methyl-2-oxobutanoic acid + L-Glutamate (R01214, EC 2.6.1.42). Catalysed by branched-chain amino acid aminotransferase: N564_00254.
6) New starting compound: 2-Oxobutanoate <=> (S)-2-Aceto-2-hydroxybutanoate. Pyruvate + 2-Oxobutanoate <=> (S)-2-Aceto-2-hydroxybutanoate + CO2 (R08648, EC 2.2.1.6). Catalysed by acetolactate synthase I/II/III large subunit: N564_00562; acetolactate synthase I/III small subunit: N564_00563.
7) (S)-2-Aceto-2-hydroxybutanoate <=> (R)-3-Hydroxy-3-methyl-2-oxopentanoate (R05069, EC 1.1.1.86). Catalysed by ketol-acid reductoisomerase: N564_00619.
8) (R)-3-Hydroxy-3-methyl-2-oxopentanoate <=> (R)-2,3-Dihydroxy-3-methylpentanoate. (R)-2,3-Dihydroxy-3-methylpentanoate + NADP+ <=> (R)-3-Hydroxy-3-methyl-2-oxopentanoate + NADPH + H+ (R05068, EC 1.1.1.86). Catalysed by ketol-acid reductoisomerase: N564_00619.
9) (R)-2,3-Dihydroxy-3-methylpentanoate <=> (S)-3-Methyl-2-oxopentanoic acid. (R)-2,3-Dihydroxy-3-methylpentanoate <=> (S)-3-Methyl-2-oxopentanoic acid + H2O (R05070, EC 4.2.1.9). Catalysed by dihydroxy-acid dehydratase: N564_00013.
10) (S)-3-Methyl-2-oxopentanoic acid <=> L-Isoleucine. L-Isoleucine + 2-Oxoglutarate <=> (S)-3-Methyl-2-oxopentanoic acid + L-Glutamate (R02199, EC 2.6.1.42). Catalysed by branched-chain amino acid aminotransferase: N564_00254.

Histidine biosynthesis, PRPP => histidine (module M00026, complete in this genome)
1) 5-Phospho-alpha-D-ribose 1-diphosphate <=> 1-(5-Phospho-D-ribosyl)-ATP. 1-(5-Phospho-D-ribosyl)-ATP + Diphosphate <=> ATP + 5-Phospho-alpha-D-ribose 1-diphosphate (R01071, EC 2.4.2.17). Catalysed by ATP phosphoribosyltransferase: hisG (N564_01584).
2) 1-(5-Phospho-D-ribosyl)-ATP <=> Phosphoribosyl-AMP. 1-(5-Phospho-D-ribosyl)-ATP + H2O <=> Phosphoribosyl-AMP + Diphosphate (R04035, EC 3.6.1.31). Catalysed by phosphoribosyl-AMP cyclohydrolase / phosphoribosyl-ATP pyrophosphohydrolase: N564_01591.
3) Phosphoribosyl-AMP <=> 5-(5-Phospho-D-ribosylaminoformimino)-1-(5-phosphoribosyl)-imidazole-4-carboxamide. Phosphoribosyl-AMP + H2O <=> 5-(5-Phospho-D-ribosylaminoformimino)-1-(5-phosphoribosyl)-imidazole-4-carboxamide (R04037, EC 3.5.4.19). Catalysed by phosphoribosyl-AMP cyclohydrolase / phosphoribosyl-ATP pyrophosphohydrolase: N564_01591.
4) 5-(5-Phospho-D-ribosylaminoformimino)-1-(5-phosphoribosyl)-imidazole-4-carboxamide <=> N-(5'-Phospho-D-1'-ribulosylformimino)-5-amino-1-(5''-phospho-D-ribosyl)-4-imidazolecarboxamide (R04640, EC 5.3.1.16). Catalysed by phosphoribosylformimino-5-aminoimidazole carboxamide ribotide isomerase: N564_01588.
5) N-(5'-Phospho-D-1'-ribulosylformimino)-5-amino-1-(5''-phospho-D-ribosyl)-4-imidazolecarboxamide <=> D-erythro-1-(Imidazol-4-yl)glycerol 3-phosphate. N-(5'-Phospho-D-1'-ribulosylformimino)-5-amino-1-(5''-phospho-D-ribosyl)-4-imidazolecarboxamide + L-Glutamine <=> D-erythro-1-(Imidazol-4-yl)glycerol 3-phosphate + 1-(5'-Phosphoribosyl)-5-amino-4-imidazolecarboxamide + L-Glutamate (R04558, EC 4.3.2.10). Catalysed by imidazole glycerol-phosphate synthase subunit HisF: N564_01332, N564_01590; imidazole glycerol-phosphate synthase subunit HisH: hisH (N564_01333), N564_01587.
6) D-erythro-1-(Imidazol-4-yl)glycerol 3-phosphate <=> 3-(Imidazol-4-yl)-2-oxopropyl phosphate. D-erythro-1-(Imidazol-4-yl)glycerol 3-phosphate <=> 3-(Imidazol-4-yl)-2-oxopropyl phosphate + H2O (R03457, EC 4.2.1.19). Catalysed by imidazoleglycerol-phosphate dehydratase / histidinol-phosphatase: N564_01586.
7) 3-(Imidazol-4-yl)-2-oxopropyl phosphate <=> L-Histidinol phosphate. L-Histidinol phosphate + 2-Oxoglutarate <=> 3-(Imidazol-4-yl)-2-oxopropyl phosphate + L-Glutamate (R03243, EC 2.6.1.9). Catalysed by histidinol-phosphate aminotransferase: N564_00301, N564_02385.
8) L-Histidinol phosphate <=> L-Histidinol. L-Histidinol phosphate + H2O <=> L-Histidinol + Orthophosphate (R03013, EC 3.1.3.15). Catalysed by imidazoleglycerol-phosphate dehydratase / histidinol-phosphatase: N564_01586.
9) L-Histidinol <=> L-Histidinal. L-Histidinol + NAD+ <=> L-Histidinal + NADH + H+ (R03012, EC 1.1.1.23). Catalysed by histidinol dehydrogenase: hisD (N564_01585).
10) L-Histidinal <=> L-Histidine. L-Histidinal + H2O + NAD+ <=> L-Histidine + NADH + H+ (R01163, EC 1.1.1.23). Catalysed by histidinol dehydrogenase: hisD.

Heme biosynthesis, plants and bacteria, glutamate => heme (module M00121, complete in this genome)
1) L-Glutamate <=> L-Glutamyl-tRNA(Glu). tRNA(Glu) + L-Glutamate + ATP <=> L-Glutamyl-tRNA(Glu) + Diphosphate + AMP (R05578, EC 6.1.1.17). Catalysed by glutamyl-tRNA synthetase: N564_00820, N564_01306.
2) L-Glutamyl-tRNA(Glu) <=> (S)-4-Amino-5-oxopentanoate. L-Glutamyl-tRNA(Glu) + NADPH + H+ <=> (S)-4-Amino-5-oxopentanoate + tRNA(Glu) + NADP+ (R04109, EC 1.2.1.70). Catalysed by glutamyl-tRNA reductase: N564_00528.
3) (S)-4-Amino-5-oxopentanoate <=> 5-Aminolevulinate. 5-Aminolevulinate <=> (S)-4-Amino-5-oxopentanoate (R02272, EC 5.4.3.8). Catalysed by glutamate-1-semialdehyde 2,1-aminomutase: N564_00828.
4) 5-Aminolevulinate <=> Porphobilinogen. 2 5-Aminolevulinate <=> Porphobilinogen + 2 H2O (R00036, EC 4.2.1.24). Catalysed by porphobilinogen synthase: N564_00961.
5) Porphobilinogen <=> Hydroxymethylbilane. 4 Porphobilinogen + H2O <=> Hydroxymethylbilane + 4 Ammonia (R00084, EC 2.5.1.61). Catalysed by hydroxymethylbilane synthase: hemC (N564_00531).
6) Hydroxymethylbilane <=> Uroporphyrinogen III. Hydroxymethylbilane <=> Uroporphyrinogen III + H2O (R03165, EC 4.2.1.75). Catalysed by uroporphyrinogen-III synthase: N564_01048.
7) Uroporphyrinogen III <=> Coproporphyrinogen III. Uroporphyrinogen III <=> Coproporphyrinogen III + 4 CO2 (R03197, EC 4.1.1.37). Catalysed by uroporphyrinogen decarboxylase: N564_01206.
8) Coproporphyrinogen III <=> Protoporphyrinogen IX. Coproporphyrinogen III + 2 S-Adenosyl-L-methionine <=> Protoporphyrinogen IX + 2 CO2 + 2 L-Methionine + 2 5'-Deoxyadenosine (R06895, EC 1.3.98.3). Catalysed by oxygen-independent coproporphyrinogen III oxidase: N564_00958.
9) Protoporphyrinogen IX => Protoporphyrin. Protoporphyrinogen IX + 3 Acceptor <=> Protoporphyrin + 3 Reduced acceptor (R12605, EC 1.3.99.-). Catalysed by protoporphyrinogen IX oxidase: N564_00345.
10) Protoporphyrin <=> Heme. Protoporphyrin + Fe2+ <=> Heme + 2 H+ (R00310, EC 4.98.1.1). Catalysed by protoporphyrin/coproporphyrin ferrochelatase: N564_00490.

Shikimate pathway, phosphoenolpyruvate + erythrose-4P => chorismate (module M00022, complete in this genome)
1) Phosphoenolpyruvate + D-Erythrose 4-phosphate <=> 2-Dehydro-3-deoxy-D-arabino-heptonate 7-phosphate. Phosphoenolpyruvate + D-Erythrose 4-phosphate + H2O <=> 2-Dehydro-3-deoxy-D-arabino-heptonate 7-phosphate + Orthophosphate (R01826, EC 2.5.1.54). Catalysed by 3-deoxy-7-phosphoheptulonate synthase: N564_00700.
2) 2-Dehydro-3-deoxy-D-arabino-heptonate 7-phosphate <=> 3-Dehydroquinate. 2-Dehydro-3-deoxy-D-arabino-heptonate 7-phosphate <=> 3-Dehydroquinate + Orthophosphate (R03083, EC 4.2.3.4). Catalysed by 3-dehydroquinate synthase: N564_00974.
3) 3-Dehydroquinate <=> 3-Dehydroshikimate. 3-Dehydroquinate <=> 3-Dehydroshikimate + H2O (R03084, EC 4.2.1.10). Catalysed by 3-dehydroquinate dehydratase II: N564_01790.
4) 3-Dehydroshikimate <=> Shikimate. Shikimate + NADP+ <=> 3-Dehydroshikimate + NADPH + H+ (R02413, EC 1.1.1.25). Catalysed by shikimate dehydrogenase: N564_00388.
5) Shikimate <=> Shikimate 3-phosphate. ATP + Shikimate <=> ADP + Shikimate 3-phosphate (R02412, EC 2.7.1.71). Catalysed by shikimate kinase: N564_00370.
6) Shikimate 3-phosphate <=> 5-O-(1-Carboxyvinyl)-3-phosphoshikimate. Phosphoenolpyruvate + Shikimate 3-phosphate <=> Orthophosphate + 5-O-(1-Carboxyvinyl)-3-phosphoshikimate (R03460, EC 2.5.1.19). Catalysed by 3-phosphoshikimate 1-carboxyvinyltransferase: N564_00864.
7) 5-O-(1-Carboxyvinyl)-3-phosphoshikimate <=> Chorismate. 5-O-(1-Carboxyvinyl)-3-phosphoshikimate <=> Chorismate + Orthophosphate (R01714, EC 4.2.3.5). Catalysed by chorismate synthase: N564_01625.

Tryptophan biosynthesis, chorismate => tryptophan (module M00023, complete in this genome)
1) Chorismate <=> Anthranilate. Chorismate + Ammonia <=> Anthranilate + Pyruvate + H2O (R00985, EC 4.1.3.27). Catalysed by anthranilate synthase component I: N564_00329; anthranilate synthase/phosphoribosyltransferase: N564_00330. Alternatively: Chorismate + L-Glutamine <=> Anthranilate + Pyruvate + L-Glutamate (R00986, EC 4.1.3.27). Catalysed by anthranilate synthase component I: N564_00329; anthranilate synthase/phosphoribosyltransferase: N564_00330.
2) Anthranilate <=> N-(5-Phospho-D-ribosyl)anthranilate. N-(5-Phospho-D-ribosyl)anthranilate + Diphosphate <=> Anthranilate + 5-Phospho-alpha-D-ribose 1-diphosphate (R01073, EC 2.4.2.18). Catalysed by anthranilate synthase/phosphoribosyltransferase: N564_00330.
3) N-(5-Phospho-D-ribosyl)anthranilate <=> 1-(2-Carboxyphenylamino)-1-deoxy-D-ribulose 5-phosphate (R03509, EC 5.3.1.24). Catalysed by phosphoribosylanthranilate isomerase: N564_00331.
4) 1-(2-Carboxyphenylamino)-1-deoxy-D-ribulose 5-phosphate <=> Indoleglycerol phosphate. 1-(2-Carboxyphenylamino)-1-deoxy-D-ribulose 5-phosphate <=> Indoleglycerol phosphate + CO2 + H2O (R03508, EC 4.1.1.48). Catalysed by indole-3-glycerol phosphate synthase: N564_00485.
5) Indoleglycerol phosphate <=> L-Tryptophan. L-Serine + Indoleglycerol phosphate <=> L-Tryptophan + D-Glyceraldehyde 3-phosphate + H2O (R02722, EC 4.2.1.20). Catalysed by tryptophan synthase alpha chain: N564_00333; tryptophan synthase beta chain: N564_00332.

Threonine biosynthesis, aspartate => homoserine => threonine (module M00018, complete in this genome)
1) L-Aspartate <=> 4-Phospho-L-aspartate. ATP + L-Aspartate <=> ADP + 4-Phospho-L-aspartate (R00480, EC 2.7.2.4). Catalysed by aspartate kinase: N564_00570.
2) 4-Phospho-L-aspartate <=> L-Aspartate 4-semialdehyde. L-Aspartate 4-semialdehyde + Orthophosphate + NADP+ <=> 4-Phospho-L-aspartate + NADPH + H+ (R02291, EC 1.2.1.11). Catalysed by aspartate-semialdehyde dehydrogenase: N564_00990.
3) L-Aspartate 4-semialdehyde <=> L-Homoserine. L-Homoserine + NAD+ <=> L-Aspartate 4-semialdehyde + NADH + H+ (R01773, EC 1.1.1.3). Catalysed by homoserine dehydrogenase: N564_00141. Alternatively: L-Homoserine + NADP+ <=> L-Aspartate 4-semialdehyde + NADPH + H+ (R01775, EC 1.1.1.3). Catalysed by homoserine dehydrogenase: N564_00141.
4) L-Homoserine <=> O-Phospho-L-homoserine. ATP + L-Homoserine <=> ADP + O-Phospho-L-homoserine (R01771, EC 2.7.1.39). Catalysed by homoserine kinase: N564_00127.
5) O-Phospho-L-homoserine <=> L-Threonine. O-Phospho-L-homoserine + H2O <=> L-Threonine + Orthophosphate (R01466, EC 4.2.3.1). Catalysed by threonine synthase: N564_00791.

Leucine biosynthesis, 2-oxoisovalerate => 2-oxoisocaproate (module M00432, complete in this genome)
1) 3-Methyl-2-oxobutanoic acid + Acetyl-CoA <=> alpha-Isopropylmalate. alpha-Isopropylmalate + CoA <=> Acetyl-CoA + 3-Methyl-2-oxobutanoic acid + H2O (R01213, EC 2.3.3.13). Catalysed by 2-isopropylmalate synthase: N564_00530, N564_01715.
2) alpha-Isopropylmalate <=> (2R,3S)-3-Isopropylmalate. alpha-Isopropylmalate <=> 2-Isopropylmaleate + H2O (R03968, EC 4.2.1.33). Catalysed by 3-isopropylmalate/(R)-2-methylmalate dehydratase large subunit: N564_01713; 3-isopropylmalate/(R)-2-methylmalate dehydratase small subunit: leuD (N564_01712). Then: (2R,3S)-3-Isopropylmalate <=> 2-Isopropylmaleate + H2O (R04001, EC 4.2.1.33). Catalysed by 3-isopropylmalate/(R)-2-methylmalate dehydratase large subunit: N564_01713; 3-isopropylmalate/(R)-2-methylmalate dehydratase small subunit: leuD.
3) (2R,3S)-3-Isopropylmalate => 4-Methyl-2-oxopentanoate. (2R,3S)-3-Isopropylmalate + NAD+ <=> (2S)-2-Isopropyl-3-oxosuccinate + NADH + H+ (R04426, EC 1.1.1.85). Catalysed by 3-isopropylmalate dehydrogenase: N564_01714. Then: 4-Methyl-2-oxopentanoate + CO2 <=> (2S)-2-Isopropyl-3-oxosuccinate (R01652). Non-enzymatic.

Cysteine biosynthesis, serine => cysteine (module M00021, complete in this genome)
1) L-Serine <=> O-Acetyl-L-serine. L-Serine + Acetyl-CoA <=> O-Acetyl-L-serine + CoA (R00586, EC 2.3.1.30). Catalysed by serine O-acetyltransferase: N564_00742.
2) O-Acetyl-L-serine + Hydrogen sulfide <=> L-Cysteine. O-Acetyl-L-serine + Hydrogen sulfide <=> L-Cysteine + Acetate (R00897, EC 2.5.1.47). Catalysed by cysteine synthase: N564_00879.

Riboflavin biosynthesis, plants and bacteria, GTP => riboflavin/FMN/FAD (module M00125, partly present)
1) GTP <=> 2,5-Diamino-6-(5-phospho-D-ribosylamino)pyrimidin-4(3H)-one. GTP + 4 H2O <=> Formate + 2,5-Diamino-6-(5-phospho-D-ribosylamino)pyrimidin-4(3H)-one + 2 Orthophosphate (R00425, EC 3.5.4.25). Catalysed by GTP cyclohydrolase II: N564_00962; 3,4-dihydroxy 2-butanone 4-phosphate synthase / GTP cyclohydrolase II: N564_00560.
2) 2,5-Diamino-6-(5-phospho-D-ribosylamino)pyrimidin-4(3H)-one <=> 5-Amino-6-(5'-phosphoribosylamino)uracil. 2,5-Diamino-6-(5-phospho-D-ribosylamino)pyrimidin-4(3H)-one + H2O <=> 5-Amino-6-(5'-phosphoribosylamino)uracil + Ammonia (R03459, EC 3.5.4.26). Catalysed by diaminohydroxyphosphoribosylaminopyrimidine deaminase / 5-amino-6-(5-phosphoribosylamino)uracil reductase: N564_01613.
3) 5-Amino-6-(5'-phosphoribosylamino)uracil <=> 5-Amino-6-(5'-phospho-D-ribitylamino)uracil. 5-Amino-6-(5'-phospho-D-ribitylamino)uracil + NADP+ <=> 5-Amino-6-(5'-phosphoribosylamino)uracil + NADPH + H+ (R03458, EC 1.1.1.193). Catalysed by diaminohydroxyphosphoribosylaminopyrimidine deaminase / 5-amino-6-(5-phosphoribosylamino)uracil reductase: N564_01613.
4) 5-Amino-6-(5'-phospho-D-ribitylamino)uracil <=> 5-Amino-6-(1-D-ribitylamino)uracil. Reaction R07280. No gene is listed for this step.
5) New starting compound: D-Ribulose 5-phosphate <=> L-3,4-Dihydroxybutan-2-one 4-phosphate. D-Ribulose 5-phosphate <=> L-3,4-Dihydroxybutan-2-one 4-phosphate + Formate (R07281, EC 4.1.99.12). Catalysed by 3,4-dihydroxy 2-butanone 4-phosphate synthase / GTP cyclohydrolase II: N564_00560.
6) 5-Amino-6-(1-D-ribitylamino)uracil + L-3,4-Dihydroxybutan-2-one 4-phosphate <=> 6,7-Dimethyl-8-(D-ribityl)lumazine. 5-Amino-6-(1-D-ribitylamino)uracil + L-3,4-Dihydroxybutan-2-one 4-phosphate <=> 6,7-Dimethyl-8-(D-ribityl)lumazine + 2 H2O + Orthophosphate (R04457, EC 2.5.1.78). Catalysed by 6,7-dimethyl-8-ribityllumazine synthase: ribH (N564_00366).
7) 6,7-Dimethyl-8-(D-ribityl)lumazine <=> Riboflavin. 2 6,7-Dimethyl-8-(D-ribityl)lumazine <=> Riboflavin + 5-Amino-6-(1-D-ribitylamino)uracil (R00066, EC 2.5.1.9). Catalysed by riboflavin synthase: N564_01180.
8) Riboflavin <=> FMN. ATP + Riboflavin <=> ADP + FMN (R00549, EC 2.7.1.26). Catalysed by riboflavin kinase / FMN adenylyltransferase: N564_00577.
9) FMN <=> FAD. ATP + FMN <=> Diphosphate + FAD (R00161, EC 2.7.7.2). Catalysed by riboflavin kinase / FMN adenylyltransferase: N564_00577.

C5 isoprenoid biosynthesis, non-mevalonate pathway (module M00096, partly present)
1) D-Glyceraldehyde 3-phosphate + Pyruvate <=> 1-Deoxy-D-xylulose 5-phosphate. Pyruvate + D-Glyceraldehyde 3-phosphate <=> 1-Deoxy-D-xylulose 5-phosphate + CO2 (R05636, EC 2.2.1.7). Catalysed by 1-deoxy-D-xylulose-5-phosphate synthase: N564_00305.
2) 1-Deoxy-D-xylulose 5-phosphate <=> 2-C-Methyl-D-erythritol 4-phosphate. 2-C-Methyl-D-erythritol 4-phosphate + NADP+ <=> 1-Deoxy-D-xylulose 5-phosphate + NADPH + H+ (R05688, EC 1.1.1.267). Catalysed by 1-deoxy-D-xylulose-5-phosphate reductoisomerase: N564_01342.
3) 2-C-Methyl-D-erythritol 4-phosphate <=> 4-(Cytidine 5'-diphospho)-2-C-methyl-D-erythritol. 2-C-Methyl-D-erythritol 4-phosphate + CTP <=> 4-(Cytidine 5'-diphospho)-2-C-methyl-D-erythritol + Diphosphate (R05633, EC 2.7.7.60). Catalysed by 2-C-methyl-D-erythritol 4-phosphate cytidylyltransferase / 2-C-methyl-D-erythritol 2,4-cyclodiphosphate synthase: N564_01594.
4) 4-(Cytidine 5'-diphospho)-2-C-methyl-D-erythritol <=> 2-Phospho-4-(cytidine 5'-diphospho)-2-C-methyl-D-erythritol. 4-(Cytidine 5'-diphospho)-2-C-methyl-D-erythritol + ATP <=> 2-Phospho-4-(cytidine 5'-diphospho)-2-C-methyl-D-erythritol + ADP (R05634, EC 2.7.1.148). Catalysed by 4-diphosphocytidyl-2-C-methyl-D-erythritol kinase: N564_01072.
5) 2-Phospho-4-(cytidine 5'-diphospho)-2-C-methyl-D-erythritol <=> 2-C-Methyl-D-erythritol 2,4-cyclodiphosphate. 2-Phospho-4-(cytidine 5'-diphospho)-2-C-methyl-D-erythritol <=> 2-C-Methyl-D-erythritol 2,4-cyclodiphosphate + CMP (R05637, EC 4.6.1.12). Catalysed by 2-C-methyl-D-erythritol 4-phosphate cytidylyltransferase / 2-C-methyl-D-erythritol 2,4-cyclodiphosphate synthase: N564_01594.
6) 2-C-Methyl-D-erythritol 2,4-cyclodiphosphate <=> 1-Hydroxy-2-methyl-2-butenyl 4-diphosphate. 2-C-Methyl-D-erythritol 2,4-cyclodiphosphate + 2 Reduced ferredoxin <=> 1-Hydroxy-2-methyl-2-butenyl 4-diphosphate + H2O + 2 Oxidized ferredoxin (R08689, EC 1.17.7.1). Catalysed by (E)-4-hydroxy-3-methylbut-2-enyl-diphosphate synthase: N564_00669. Alternatively: 1-Hydroxy-2-methyl-2-butenyl 4-diphosphate + H2O + Oxidized flavodoxin <=> 2-C-Methyl-D-erythritol 2,4-cyclodiphosphate + Reduced flavodoxin (R10859, EC 1.17.7.3). Catalysed by (E)-4-hydroxy-3-methylbut-2-enyl-diphosphate synthase: N564_00669.
7) 1-Hydroxy-2-methyl-2-butenyl 4-diphosphate <=> Isopentenyl diphosphate. 1-Hydroxy-2-methyl-2-butenyl 4-diphosphate + 2 Reduced ferredoxin + 2 H+ <=> Isopentenyl diphosphate + 2 Oxidized ferredoxin + H2O (R05884, EC 1.17.7.4). Catalysed by 4-hydroxy-3-methylbut-2-en-1-yl diphosphate reductase: N564_00863.
8) Isopentenyl diphosphate <=> Dimethylallyl diphosphate. Reaction R01123. No gene is listed for this step.

Lysine biosynthesis, DAP aminotransferase pathway, aspartate => lysine (module M00527, partly present)
1) L-Aspartate <=> 4-Phospho-L-aspartate. Reaction R00480 (N564_00570), as in step 1 of module M00018.
2) 4-Phospho-L-aspartate <=> L-Aspartate 4-semialdehyde. Reaction R02291 (N564_00990), as in step 2 of module M00018.
3) L-Aspartate 4-semialdehyde <=> (2S,4S)-4-Hydroxy-2,3,4,5-tetrahydrodipicolinate. L-Aspartate 4-semialdehyde + Pyruvate <=> (2S,4S)-4-Hydroxy-2,3,4,5-tetrahydrodipicolinate + H2O (R10147, EC 4.3.3.7). Catalysed by 4-hydroxy-tetrahydrodipicolinate synthase: N564_00785.
4) (2S,4S)-4-Hydroxy-2,3,4,5-tetrahydrodipicolinate <=> 2,3,4,5-Tetrahydrodipicolinate. 2,3,4,5-Tetrahydrodipicolinate + NAD+ + H2O <=> (2S,4S)-4-Hydroxy-2,3,4,5-tetrahydrodipicolinate + NADH + H+ (R04198, EC 1.17.1.8). Catalysed by 4-hydroxy-tetrahydrodipicolinate reductase: N564_00190. Alternatively: 2,3,4,5-Tetrahydrodipicolinate + NADP+ + H2O <=> (2S,4S)-4-Hydroxy-2,3,4,5-tetrahydrodipicolinate + NADPH + H+ (R04199, EC 1.17.1.8). Catalysed by 4-hydroxy-tetrahydrodipicolinate reductase: N564_00190.
5) 2,3,4,5-Tetrahydrodipicolinate <=> LL-2,6-Diaminoheptanedioate. Reaction R07613. No gene is listed for this step.
6) LL-2,6-Diaminoheptanedioate <=> meso-2,6-Diaminoheptanedioate (R02735, EC 5.1.1.7). Catalysed by diaminopimelate epimerase: N564_01522.
7) meso-2,6-Diaminoheptanedioate <=> L-Lysine. meso-2,6-Diaminoheptanedioate <=> L-Lysine + CO2 (R00451, EC 4.1.1.20). Catalysed by diaminopimelate decarboxylase: N564_00298.

Ornithine-ammonia cycle (module M00978, partly present)
1) Ammonia <=> L-Glutamine. ATP + L-Glutamate + Ammonia <=> ADP + Orthophosphate + L-Glutamine (R00253, EC 6.3.1.2). Catalysed by glutamine synthetase: N564_00683.
2) L-Glutamine <=> Carbamoyl phosphate. 2 ATP + L-Glutamine + HCO3- + H2O <=> 2 ADP + Orthophosphate + L-Glutamate + Carbamoyl phosphate (R00575, EC 6.3.5.5). Catalysed by carbamoyl-phosphate synthase large subunit: carB (N564_00263); carbamoyl-phosphate synthase small subunit: N564_01487.
3) Carbamoyl phosphate <=> L-Citrulline. Carbamoyl phosphate + L-Ornithine <=> Orthophosphate + L-Citrulline (R01398, EC 2.1.3.3). Catalysed by ornithine carbamoyltransferase: N564_00960.
4) L-Citrulline <=> N-(L-Arginino)succinate. ATP + L-Citrulline + L-Aspartate <=> AMP + Diphosphate + N-(L-Arginino)succinate (R01954, EC 6.3.4.5). Catalysed by argininosuccinate synthase: N564_00650.
5) N-(L-Arginino)succinate <=> L-Arginine. N-(L-Arginino)succinate <=> Fumarate + L-Arginine (R01086, EC 4.3.2.1). Catalysed by argininosuccinate lyase: N564_00898.
6) L-Arginine <=> CO2 + Ammonia. Reaction R13308. No gene is listed for this step.

Glyoxylate cycle (module M00012, partly present)
1) Acetyl-CoA + Oxaloacetate <=> Citrate. Citrate + CoA <=> Acetyl-CoA + H2O + Oxaloacetate (R00351, EC 2.3.3.1). Catalysed by citrate synthase: N564_01675.
2) Citrate <=> cis-Aconitate. Citrate <=> cis-Aconitate + H2O (R01325, EC 4.2.1.3). Catalysed by aconitate hydratase 2 / 2-methylisocitrate dehydratase: N564_00811.
3) cis-Aconitate <=> Isocitrate. Isocitrate <=> cis-Aconitate + H2O (R01900, EC 4.2.1.3). Catalysed by aconitate hydratase 2 / 2-methylisocitrate dehydratase: N564_00811.
4) Isocitrate <=> Glyoxylate. Reaction R00479. No gene is listed for this step.
5) Acetyl-CoA + Glyoxylate => (S)-Malate. Reaction R00472 or R00473 then R10612. No gene is listed for this step.
6) (S)-Malate <=> Oxaloacetate. (S)-Malate + NAD+ <=> Oxaloacetate + NADH + H+ (R00342, EC 1.1.1.37). Catalysed by malate dehydrogenase: N564_00518.

Pantothenate biosynthesis, valine/L-aspartate => pantothenate (module M00119, partly present)
1) L-Valine <=> 3-Methyl-2-oxobutanoic acid. Reaction R01214 (N564_00254), as in step 5 of module M00019.
2) 3-Methyl-2-oxobutanoic acid <=> 2-Dehydropantoate. 5,10-Methylenetetrahydrofolate + 3-Methyl-2-oxobutanoic acid + H2O <=> Tetrahydrofolate + 2-Dehydropantoate (R01226, EC 2.1.2.11). Catalysed by 3-methyl-2-oxobutanoate hydroxymethyltransferase: N564_00282.
3) 2-Dehydropantoate <=> (R)-Pantoate. Reaction R02472. No gene is listed for this step.
4) New starting compound: L-Aspartate <=> beta-Alanine. L-Aspartate <=> beta-Alanine + CO2 (R00489, EC 4.1.1.11). Catalysed by aspartate 1-decarboxylase: N564_00280.
5) (R)-Pantoate + beta-Alanine <=> Pantothenate. ATP + (R)-Pantoate + beta-Alanine <=> AMP + Diphosphate + Pantothenate (R02473, EC 6.3.2.1). Catalysed by pantoate--beta-alanine ligase: N564_00281.

C10-C20 isoprenoid biosynthesis, bacteria (module M00364, partly present)
1) Dimethylallyl diphosphate + Isopentenyl diphosphate <=> Geranyl diphosphate. Dimethylallyl diphosphate + Isopentenyl diphosphate <=> Diphosphate + Geranyl diphosphate (R01658, EC 2.5.1.1). Catalysed by geranylgeranyl diphosphate synthase, type II: N564_01635.
2) Geranyl diphosphate + Isopentenyl diphosphate <=> trans,trans-Farnesyl diphosphate. Geranyl diphosphate + Isopentenyl diphosphate <=> Diphosphate + trans,trans-Farnesyl diphosphate (R02003, EC 2.5.1.10). Catalysed by geranylgeranyl diphosphate synthase, type II: N564_01635.
3) trans,trans-Farnesyl diphosphate + Isopentenyl diphosphate <=> Geranylgeranyl diphosphate. trans,trans-Farnesyl diphosphate + Isopentenyl diphosphate <=> Diphosphate + Geranylgeranyl diphosphate (R02061, EC 2.5.1.29). Catalysed by geranylgeranyl diphosphate synthase, type II: N564_01635.

Further reactions
trans-Anhydromevalonate 5-phosphate <=> Isopentenyl phosphate. trans-Anhydromevalonate 5-phosphate <=> Isopentenyl phosphate + CO2 (R12895, EC 4.1.1.126). Catalysed by flavin prenyltransferase: N564_00747.
2-Phosphoglycolate <=> Glycolate. 2-Phosphoglycolate + H2O <=> Glycolate + Orthophosphate (R01334, EC 3.1.3.18). Catalysed by phosphoglycolate phosphatase: N564_01196, N564_01469.
Glycolate + Oxygen <=> Glyoxylate + Hydrogen peroxide (R00475, EC 1.1.3.15). Catalysed by glycolate dehydrogenase FAD-linked subunit: N564_01174; glycolate dehydrogenase iron-sulfur subunit: N564_00957.
Hydrogen peroxide <=> Oxygen. 2 Hydrogen peroxide <=> Oxygen + 2 H2O (R00009, EC 1.11.1.6). Catalysed by catalase: N564_01381.
Glycine <=> L-Serine. 5,10-Methylenetetrahydrofolate + Glycine + H2O <=> Tetrahydrofolate + L-Serine (R00945, EC 2.1.2.1). Catalysed by glycine hydroxymethyltransferase: glyA (N564_00385).
Demethylmenaquinol <=> Menaquinol. Demethylmenaquinol + S-Adenosyl-L-methionine <=> Menaquinol + S-Adenosyl-L-homocysteine (R09736, EC 2.1.1.163). Catalysed by demethylmenaquinone methyltransferase / 2-methoxy-6-polyprenyl-1,4-benzoquinol methylase: N564_00308.
4-Hydroxybenzoate + all-trans-Polyprenyl diphosphate <=> 4-Hydroxy-3-polyprenylbenzoate. all-trans-Polyprenyl diphosphate + 4-Hydroxybenzoate <=> 4-Hydroxy-3-polyprenylbenzoate + Diphosphate (R05000, EC 2.5.1.39). Catalysed by 4-hydroxybenzoate polyprenyltransferase: ubiA (N564_00156).
4-Hydroxy-3-polyprenylbenzoate <=> 2-Polyprenylphenol. 2-Polyprenylphenol + CO2 <=> 4-Hydroxy-3-polyprenylbenzoate (R04985, EC 4.1.1.98). Catalysed by 4-hydroxy-3-polyprenylbenzoate decarboxylase: N564_00532; flavin prenyltransferase: N564_00747.
2-Methoxy-6-all-trans-polyprenyl-1,4-benzoquinol <=> 5-Methoxy-2-methyl-3-(all-trans-polyprenyl)benzene-1,4-diol. S-Adenosyl-L-methionine + 2-Methoxy-6-all-trans-polyprenyl-1,4-benzoquinol <=> S-Adenosyl-L-homocysteine + 5-Methoxy-2-methyl-3-(all-trans-polyprenyl)benzene-1,4-diol (R09737, EC 2.1.1.201). Catalysed by demethylmenaquinone methyltransferase / 2-methoxy-6-polyprenyl-1,4-benzoquinol methylase: N564_00308.
D-Mannose 6-phosphate <=> D-Mannose 1-phosphate (R01818, EC 5.4.2.8). Catalysed by phosphomannomutase / phosphoglucomutase: N564_01404.
Anthraniloyl-CoA <=> 2-Methylquinolin-4-ol. Anthraniloyl-CoA + 2 Malonyl-CoA <=> 2-Methylquinolin-4-ol + 3 CO2 + 3 CoA (R12049, EC 2.3.1.-). Catalysed by acyl carrier protein: N564_00423, N564_01322.
Indoleglycerol phosphate <=> Indole. Indoleglycerol phosphate <=> Indole + D-Glyceraldehyde 3-phosphate (R02340, EC 4.2.1.20). Catalysed by tryptophan synthase alpha chain: N564_00333; tryptophan synthase beta chain: N564_00332.
L-Methionine <=> S-Adenosyl-L-methionine. Orthophosphate + Diphosphate + S-Adenosyl-L-methionine <=> ATP + L-Methionine + H2O (R00177, EC 2.5.1.6). Catalysed by S-adenosylmethionine synthetase: N564_01063.
dTDP-4-oxo-6-deoxy-D-glucose <=> dTDP-4-dehydro-beta-L-rhamnose (R06514, EC 5.1.3.13). Catalysed by dTDP-4-dehydrorhamnose 3,5-epimerase: N564_01429.
Chorismate <=> Prephenate (R01715, EC 5.4.99.5). Catalysed by chorismate mutase / prephenate dehydratase: N564_00300.
Prephenate <=> Phenylpyruvate. Prephenate <=> Phenylpyruvate + H2O + CO2 (R01373, EC 4.2.1.51). Catalysed by chorismate mutase / prephenate dehydratase: N564_00300.
